A KEGG organism pathway
Organism: Algoriphagus halophilus (Prokaryotes > Bacteria > Bacteroidota > Algoriphagus)
The steps and any description are KEGG's general ones. This genome's genes are matched to them by orthology.
Only part of this genome's gene assignments is listed here.

Reaction sequence 1 (genes listed for only part of it)
1. D-Fructose 6-phosphate + D-Glyceraldehyde 3-phosphate <=> D-Erythrose 4-phosphate + D-Xylulose 5-phosphate. Reaction R01067.
2. D-Erythrose 4-phosphate + D-Fructose 6-phosphate <=> Sedoheptulose 7-phosphate + D-Glyceraldehyde 3-phosphate. Sedoheptulose 7-phosphate + D-Glyceraldehyde 3-phosphate <=> D-Erythrose 4-phosphate + D-Fructose 6-phosphate (R08575, EC 2.2.1.2). Catalysed by transaldolase: fsa (V8V91_08260).
3. Sedoheptulose 7-phosphate + D-Glyceraldehyde 3-phosphate <=> D-Ribose 5-phosphate + D-Xylulose 5-phosphate. Reaction R01641.
4. D-Xylulose 5-phosphate <=> D-Ribulose 5-phosphate. D-Ribulose 5-phosphate <=> D-Xylulose 5-phosphate (R01529, EC 5.1.3.1). Catalysed by ribulose-phosphate 3-epimerase: rpe (V8V91_00305).
5. D-Ribulose 5-phosphate <=> D-Ribose 5-phosphate. D-Ribose 5-phosphate <=> D-Ribulose 5-phosphate (R01056, EC 5.3.1.6). Catalysed by ribose 5-phosphate isomerase B: rpiB (V8V91_17005).

Reaction sequence 2 (genes listed for only part of it)
1. CO2 + D-Ribulose 1,5-bisphosphate <=> 3-Phospho-D-glycerate. Reaction R00024.
2. 3-Phospho-D-glycerate <=> 3-Phospho-D-glyceroyl phosphate. Reaction R01512.
3. 3-Phospho-D-glyceroyl phosphate <=> D-Glyceraldehyde 3-phosphate. D-Glyceraldehyde 3-phosphate + Orthophosphate + NAD+ <=> 3-Phospho-D-glyceroyl phosphate + NADH + H+ (R01061, EC 1.2.1.12). Catalysed by glyceraldehyde 3-phosphate dehydrogenase (phosphorylating): gap (V8V91_02090), gap (V8V91_20450).
4. D-Glyceraldehyde 3-phosphate <=> Glycerone phosphate (R01015, EC 5.3.1.1). Catalysed by triosephosphate isomerase (TIM): tpiA (V8V91_13435).
5. D-Glyceraldehyde 3-phosphate + Glycerone phosphate <=> D-Fructose 1,6-bisphosphate. D-Fructose 1,6-bisphosphate <=> Glycerone phosphate + D-Glyceraldehyde 3-phosphate (R01068, EC 4.1.2.13). Catalysed by fructose-bisphosphate aldolase, class II: fbaA (V8V91_26390).
6. D-Fructose 1,6-bisphosphate <=> D-Fructose 6-phosphate. D-Fructose 1,6-bisphosphate + H2O <=> D-Fructose 6-phosphate + Orthophosphate (R00762, EC 3.1.3.11). Catalysed by fructose-1,6-bisphosphatase I: fbp (V8V91_11900).
7. D-Fructose 6-phosphate + D-Glyceraldehyde 3-phosphate <=> D-Erythrose 4-phosphate + D-Xylulose 5-phosphate. Reaction R01067.
8. D-Erythrose 4-phosphate + Glycerone phosphate <=> Sedoheptulose 1,7-bisphosphate. Sedoheptulose 1,7-bisphosphate <=> Glycerone phosphate + D-Erythrose 4-phosphate (R01829, EC 4.1.2.13). Catalysed by fructose-bisphosphate aldolase, class II: fbaA.
9. From the product of step 7: D-Erythrose 4-phosphate + D-Fructose 6-phosphate <=> Sedoheptulose 7-phosphate + D-Glyceraldehyde 3-phosphate. Reaction R08575 (fsa), as in step 2 of reaction sequence 1.
10. From the product of step 8: Sedoheptulose 1,7-bisphosphate <=> Sedoheptulose 7-phosphate. Reaction R01845.
11. Sedoheptulose 7-phosphate + D-Glyceraldehyde 3-phosphate <=> D-Ribose 5-phosphate + D-Xylulose 5-phosphate. Reaction R01641.
12. D-Ribose 5-phosphate <=> D-Ribulose 5-phosphate. Reaction R01056 (rpiB), as in step 5 of reaction sequence 1.
13. From the product of step 11: D-Xylulose 5-phosphate <=> D-Ribulose 5-phosphate. Reaction R01529 (rpe), as in step 4 of reaction sequence 1.
14. D-Ribulose 5-phosphate <=> D-Ribulose 1,5-bisphosphate. Reaction R01523.

Reaction sequence 3 (genes listed for only part of it)
1. beta-D-Glucose 6-phosphate <=> D-Glucono-1,5-lactone 6-phosphate. beta-D-Glucose 6-phosphate + NADP+ <=> D-Glucono-1,5-lactone 6-phosphate + NADPH + H+ (R02736, EC 1.1.1.363, 1.1.1.49). Catalysed by glucose-6-phosphate 1-dehydrogenase: zwf (V8V91_13330). Alternatively: beta-D-Glucose 6-phosphate + NAD+ <=> D-Glucono-1,5-lactone 6-phosphate + NADH + H+ (R10907, EC 1.1.1.363). Catalysed by glucose-6-phosphate 1-dehydrogenase: zwf.
2. D-Glucono-1,5-lactone 6-phosphate <=> 6-Phospho-D-gluconate. D-Glucono-1,5-lactone 6-phosphate + H2O <=> 6-Phospho-D-gluconate (R02035, EC 3.1.1.31). Catalysed by 6-phosphogluconolactonase: pgl (V8V91_13325).
3. 6-Phospho-D-gluconate <=> D-Ribulose 5-phosphate. Reaction R01528 or R10221.
4. D-Ribulose 5-phosphate <=> D-Xylulose 5-phosphate. Reaction R01529 (rpe), as in step 4 of reaction sequence 1.
5. From the product of step 3: D-Ribulose 5-phosphate <=> D-Ribose 5-phosphate. Reaction R01056 (rpiB), as in step 5 of reaction sequence 1.
6. D-Ribose 5-phosphate + D-Xylulose 5-phosphate <=> Sedoheptulose 7-phosphate + D-Glyceraldehyde 3-phosphate. Reaction R01641.
7. Sedoheptulose 7-phosphate + D-Glyceraldehyde 3-phosphate <=> D-Erythrose 4-phosphate + D-Fructose 6-phosphate. Reaction R08575 (fsa), as in step 2 of reaction sequence 1.
8. D-Erythrose 4-phosphate + D-Xylulose 5-phosphate <=> D-Fructose 6-phosphate + D-Glyceraldehyde 3-phosphate. Reaction R01067.
9. D-Fructose 6-phosphate <=> alpha-D-Glucose 6-phosphate. Reaction R13199.
10. alpha-D-Glucose 6-phosphate <=> beta-D-Glucose 6-phosphate. Reaction R02739.

Further reactions
  Acetyl-CoA <=> Malonyl-CoA. ATP + Acetyl-CoA + HCO3- <=> ADP + Orthophosphate + Malonyl-CoA (R00742, EC 6.4.1.2). Catalysed by acetyl-CoA carboxylase, biotin carboxylase subunit: accC (V8V91_00020), accC (V8V91_27395); acetyl-CoA carboxylase carboxyl transferase subunit beta: accD (V8V91_18245); acetyl-CoA carboxylase biotin carboxyl carrier protein: accB (V8V91_27400).
  Propanoyl-CoA <=> (S)-Methylmalonyl-CoA. ATP + Propanoyl-CoA + HCO3- <=> ADP + Orthophosphate + (S)-Methylmalonyl-CoA (R01859, EC 6.4.1.3). Catalysed by propionyl-CoA carboxylase beta subunit: V8V91_11445.
  (S)-Methylmalonyl-CoA <=> (R)-Methylmalonyl-CoA. (R)-Methylmalonyl-CoA <=> (S)-Methylmalonyl-CoA (R02765, EC 5.1.99.1). Catalysed by methylmalonyl-CoA/ethylmalonyl-CoA epimerase: mce (V8V91_24715).
  Fumarate <=> (S)-Malate. (S)-Malate <=> Fumarate + H2O (R01082, EC 4.2.1.2). Catalysed by fumarate hydratase, class II: fumC (V8V91_13710).
  Acetoacetyl-CoA <=> Acetyl-CoA. 2 Acetyl-CoA <=> CoA + Acetoacetyl-CoA (R00238, EC 2.3.1.16). Catalysed by acetyl-CoA acyltransferase: V8V91_16270.
  Oxaloacetate <=> (S)-Malate. (S)-Malate + NAD+ <=> Oxaloacetate + NADH + H+ (R00342, EC 1.1.1.37). Catalysed by malate dehydrogenase: mdh (V8V91_19975).
  Succinate <=> Succinyl-CoA. ATP + Succinate + CoA <=> ADP + Orthophosphate + Succinyl-CoA (R00405, EC 6.2.1.5). Catalysed by succinyl-CoA synthetase alpha subunit: sucD (V8V91_21210); succinyl-CoA synthetase beta subunit: sucC (V8V91_03745).
  Isocitrate <=> cis-Aconitate. Isocitrate <=> cis-Aconitate + H2O (R01900, EC 4.2.1.3). Catalysed by aconitate hydratase A / 2-methylisocitrate dehydratase: V8V91_25185.
  cis-Aconitate <=> Citrate. Citrate <=> cis-Aconitate + H2O (R01325, EC 4.2.1.3). Catalysed by aconitate hydratase A / 2-methylisocitrate dehydratase: V8V91_25185.
  (2S)-Ethylmalonyl-CoA <=> (2R)-Ethylmalonyl-CoA (R09979, EC 5.1.99.1). Catalysed by methylmalonyl-CoA/ethylmalonyl-CoA epimerase: mce.
  2-Oxoglutarate <=> L-Glutamate. L-Glutamate + NADP+ + H2O <=> 2-Oxoglutarate + Ammonia + NADPH + H+ (R00248, EC 1.4.1.13). Catalysed by glutamate synthase (NADPH) large chain: gltB (V8V91_15510).
  (S)-2-Hydroxyglutarate <=> 2-Oxoglutarate. (S)-2-Hydroxyglutarate + Quinone <=> 2-Oxoglutarate + Hydroquinone (R12217, EC 1.1.5.13). Catalysed by (S)-2-hydroxyglutarate dehydrogenase: lhgO (V8V91_01180).
  Glycine <=> L-Serine. 5,10-Methylenetetrahydrofolate + Glycine + H2O <=> Tetrahydrofolate + L-Serine (R00945, EC 2.1.2.1). Catalysed by glycine hydroxymethyltransferase: glyA (V8V91_16995).
  2-Phospho-D-glycerate <=> Phosphoenolpyruvate. 2-Phospho-D-glycerate <=> Phosphoenolpyruvate + H2O (R00658, EC 4.2.1.11). Catalysed by enolase 1/2/3: eno (V8V91_19900).
  trans-Cinnamate <=> cis-3-(3-Carboxyethenyl)-3,5-cyclohexadiene-1,2-diol. trans-Cinnamate + Oxygen + NADH + H+ <=> cis-3-(3-Carboxyethenyl)-3,5-cyclohexadiene-1,2-diol + NAD+ (R06783, EC 1.14.12.19). Catalysed by 3-phenylpropionate/trans-cinnamate dioxygenase ferredoxin reductase component: V8V91_10525.
  Phenylacetyl-CoA <=> 2-(1,2-Epoxy-1,2-dihydrophenyl)acetyl-CoA. Phenylacetyl-CoA + Oxygen + NADPH + H+ <=> 2-(1,2-Epoxy-1,2-dihydrophenyl)acetyl-CoA + H2O + NADP+ (R09838, EC 1.14.13.149). Catalysed by ring-1,2-phenylacetyl-CoA epoxidase subunit PaaE: V8V91_22175.
  (3S)-3-Hydroxyadipyl-CoA <=> 3-Oxoadipyl-CoA. (3S)-3-Hydroxyadipyl-CoA + NAD+ <=> 3-Oxoadipyl-CoA + NADH + H+ (R06941, EC 1.1.1.157). Catalysed by 3-hydroxybutyryl-CoA dehydrogenase: V8V91_02970.
  3-Oxoadipyl-CoA <=> Succinyl-CoA. Succinyl-CoA + Acetyl-CoA <=> CoA + 3-Oxoadipyl-CoA (R00829, EC 2.3.1.16). Catalysed by acetyl-CoA acyltransferase: V8V91_16270.
  5,10-Methylenetetrahydrofolate <=> 5-Methyltetrahydrofolate. 5-Methyltetrahydrofolate + NAD+ <=> 5,10-Methylenetetrahydrofolate + NADH + H+ (R07168, EC 1.5.1.54). Catalysed by methylenetetrahydrofolate reductase (NADH): metF (V8V91_26805).
  (2R)-3-Sulfolactate <=> 3-Sulfopyruvate. (2R)-3-Sulfolactate + NAD+ <=> 3-Sulfopyruvate + NADH + H+ (R07136, EC 1.1.1.37). Catalysed by malate dehydrogenase: mdh.
  L-Aspartate <=> 4-Phospho-L-aspartate. ATP + L-Aspartate <=> ADP + 4-Phospho-L-aspartate (R00480, EC 2.7.2.4). Catalysed by bifunctional aspartokinase / homoserine dehydrogenase 1: thrA (V8V91_11950).
  D-Fructose 6-phosphate <=> D-Fructose 1,6-bisphosphate. ATP + D-Fructose 6-phosphate <=> ADP + D-Fructose 1,6-bisphosphate (R00756, EC 2.7.1.11). Catalysed by 6-phosphofructokinase 1: pfkA (V8V91_25360).
  Nitrite <=> Ammonia. Ammonia + 3 NAD+ + 2 H2O <=> Nitrite + 3 NADH + 3 H+ (R00787, EC 1.7.1.15). Catalysed by nitrite reductase (NADH) small subunit: nirD (V8V91_15695).
  (Z)-But-2-ene-1,2,3-tricarboxylate <=> (2S,3R)-3-Hydroxybutane-1,2,3-tricarboxylate. (2S,3R)-3-Hydroxybutane-1,2,3-tricarboxylate <=> (Z)-But-2-ene-1,2,3-tricarboxylate + H2O (R04425, EC 4.2.1.99). Catalysed by aconitate hydratase A / 2-methylisocitrate dehydratase: V8V91_25185.
  Glycolaldehyde <=> Glycolate. Glycolaldehyde + NAD+ + H2O <=> Glycolate + NADH + H+ (R01333, EC 1.2.1.21). Catalysed by lactaldehyde dehydrogenase / glycolaldehyde dehydrogenase: aldA (V8V91_10575).
  Fumarate + Acetoacetate <=> 4-Fumarylacetoacetate. Acetoacetate + Fumarate <=> 4-Fumarylacetoacetate + H2O (R01364, EC 3.7.1.2). Catalysed by fumarylacetoacetase: fahA (V8V91_07565).
  Pyruvate <=> Phosphoenolpyruvate. ATP + Pyruvate <=> ADP + Phosphoenolpyruvate (R00200, EC 2.7.1.40). Catalysed by pyruvate kinase: pyk (V8V91_25300).
  Pyruvate <=> Acetyl-CoA. Pyruvate + CoA + NAD+ <=> Acetyl-CoA + CO2 + NADH + H+ (R00209, EC 1.2.1.104). Catalysed by dihydrolipoyl dehydrogenase: lpdA (V8V91_12280), lpdA (V8V91_20615).
  (S)-3-Hydroxybutanoyl-CoA <=> Acetoacetyl-CoA. (S)-3-Hydroxybutanoyl-CoA + NADP+ <=> Acetoacetyl-CoA + NADPH + H+ (R01976, EC 1.1.1.157). Catalysed by 3-hydroxybutyryl-CoA dehydrogenase: V8V91_02970.
  L-Glutamate <=> L-Glutamine. 2 L-Glutamate + NADP+ <=> L-Glutamine + 2-Oxoglutarate + NADPH + H+ (R00114, EC 1.4.1.13). Catalysed by glutamate synthase (NADPH) large chain: gltB.
  2-Oxoglutarate <=> Succinyl-CoA. 2-Oxoglutarate + CoA + NAD+ <=> Succinyl-CoA + CO2 + NADH + H+ (R08549, EC 1.2.1.105). Catalysed by dihydrolipoyl dehydrogenase: lpdA.
  L-Glutamate <=> L-Glutamyl-tRNA(Glu). tRNA(Glu) + L-Glutamate + ATP <=> L-Glutamyl-tRNA(Glu) + Diphosphate + AMP (R05578, EC 6.1.1.17). Catalysed by glutamyl-tRNA synthetase: gltX (V8V91_12650).
  (S)-4-Amino-5-oxopentanoate <=> 5-Aminolevulinate. 5-Aminolevulinate <=> (S)-4-Amino-5-oxopentanoate (R02272, EC 5.4.3.8). Catalysed by glutamate-1-semialdehyde 2,1-aminomutase: V8V91_04900.
  Uroporphyrinogen III <=> Precorrin 2. 2 S-Adenosyl-L-methionine + Uroporphyrinogen III <=> 2 S-Adenosyl-L-homocysteine + Precorrin 2 (R03194, EC 2.1.1.107). Catalysed by uroporphyrin-III C-methyltransferase: cobA (V8V91_15790).
  L-Serine <=> 5,10-Methylenetetrahydromethanopterin. L-Serine + 5,6,7,8-Tetrahydromethanopterin <=> 5,10-Methylenetetrahydromethanopterin + Glycine + H2O (R09099, EC 2.1.2.1). Catalysed by glycine hydroxymethyltransferase: glyA.
  3-Oxopimeloyl-CoA <=> Glutaryl-CoA. 3-Oxopimeloyl-CoA + CoA <=> Glutaryl-CoA + Acetyl-CoA (R05586, EC 2.3.1.16). Catalysed by acetyl-CoA acyltransferase: V8V91_16270.
  3'-Phosphoadenylyl sulfate <=> Adenylyl sulfate. 3'-Phosphoadenylyl sulfate + H2O <=> Adenylyl sulfate + Orthophosphate (R00508, EC 3.1.3.7). Catalysed by bifunctional oligoribonuclease and PAP phosphatase NrnA: V8V91_15675.
  O-Succinyl-L-homoserine + Hydrogen sulfide <=> L-Homocysteine + Succinate (R01288, EC 2.5.1.-). Catalysed by O-succinylhomoserine sulfhydrylase: V8V91_08745.
  Ethanol <=> Acetaldehyde. Ethanol + NAD+ <=> Acetaldehyde + NADH + H+ (R00754, EC 1.1.1.1). Catalysed by alcohol dehydrogenase: V8V91_24660.
  D-Fructose 1-phosphate <=> Glycerone phosphate. D-Fructose 1-phosphate <=> Glycerone phosphate + D-Glyceraldehyde (R02568, EC 4.1.2.13). Catalysed by fructose-bisphosphate aldolase, class II: fbaA.
  Pyridoxamine <=> Pyridoxal. Pyridoxamine + H2O + Oxygen <=> Pyridoxal + Ammonia + Hydrogen peroxide (R01710, EC 1.4.3.5). Catalysed by pyridoxamine 5'-phosphate oxidase: pdxH (V8V91_01325).
  Pyridoxine <=> Pyridoxal. Pyridoxine + Oxygen <=> Pyridoxal + Hydrogen peroxide (R01711, EC 1.4.3.5). Catalysed by pyridoxamine 5'-phosphate oxidase: pdxH.
  O-Phospho-L-homoserine <=> L-Threonine. O-Phospho-L-homoserine + H2O <=> L-Threonine + Orthophosphate (R01466, EC 4.2.3.1). Catalysed by threonine synthase: thrC (V8V91_11940).
  L-Homoserine <=> L-Aspartate 4-semialdehyde. L-Homoserine + NAD+ <=> L-Aspartate 4-semialdehyde + NADH + H+ (R01773, EC 1.1.1.3). Catalysed by bifunctional aspartokinase / homoserine dehydrogenase 1: thrA.
  L-Homoserine <=> L-Aspartate 4-semialdehyde. L-Homoserine + NADP+ <=> L-Aspartate 4-semialdehyde + NADPH + H+ (R01775, EC 1.1.1.3). Catalysed by bifunctional aspartokinase / homoserine dehydrogenase 1: thrA.
  L-Rhamnose <=> L-Rhamnulose (R02437, EC 5.3.1.14). Catalysed by L-rhamnose isomerase / sugar isomerase: V8V91_09840.
  (S)-Lactaldehyde <=> (S)-Lactate. (S)-Lactaldehyde + NAD+ + H2O <=> (S)-Lactate + NADH + H+ (R01446, EC 1.2.1.22). Catalysed by lactaldehyde dehydrogenase / glycolaldehyde dehydrogenase: aldA.
  LL-2,6-Diaminoheptanedioate <=> meso-2,6-Diaminoheptanedioate (R02735, EC 5.1.1.7). Catalysed by diaminopimelate epimerase: V8V91_16105.
  D-Allose 6-phosphate <=> D-Allulose 6-phosphate (R09030, EC 5.3.1.6). Catalysed by ribose 5-phosphate isomerase B: rpiB.
  7-Methyl-3-oxo-6-octenoyl-CoA <=> 5-Methylhex-4-enoyl-CoA + Acetyl-CoA. 7-Methyl-3-oxo-6-octenoyl-CoA + CoA <=> 5-Methylhex-4-enoyl-CoA + Acetyl-CoA (R08091, EC 2.3.1.16). Catalysed by acetyl-CoA acyltransferase: V8V91_16270.
  5-Methyl-3-oxo-4-hexenoyl-CoA <=> 3-Methylcrotonyl-CoA. 5-Methyl-3-oxo-4-hexenoyl-CoA + CoA <=> 3-Methylcrotonyl-CoA + Acetyl-CoA (R08095, EC 2.3.1.16). Catalysed by acetyl-CoA acyltransferase: V8V91_16270.
  2,3,4,5-Tetrahydrodipicolinate <=> (2S,4S)-4-Hydroxy-2,3,4,5-tetrahydrodipicolinate. 2,3,4,5-Tetrahydrodipicolinate + NAD+ + H2O <=> (2S,4S)-4-Hydroxy-2,3,4,5-tetrahydrodipicolinate + NADH + H+ (R04198, EC 1.17.1.8). Catalysed by 4-hydroxy-tetrahydrodipicolinate reductase: dapB (V8V91_08350).
  2,3,4,5-Tetrahydrodipicolinate <=> (2S,4S)-4-Hydroxy-2,3,4,5-tetrahydrodipicolinate. 2,3,4,5-Tetrahydrodipicolinate + NADP+ + H2O <=> (2S,4S)-4-Hydroxy-2,3,4,5-tetrahydrodipicolinate + NADPH + H+ (R04199, EC 1.17.1.8). Catalysed by 4-hydroxy-tetrahydrodipicolinate reductase: dapB.
  trans-3-Chloro-2-propene-1-ol <=> trans-3-Chloroallyl aldehyde. trans-3-Chloro-2-propene-1-ol + NAD+ <=> trans-3-Chloroallyl aldehyde + NADH + H+ (R05233, EC 1.1.1.1). Catalysed by alcohol dehydrogenase: V8V91_24660.
  cis-3-Chloro-2-propene-1-ol <=> cis-3-Chloroallyl aldehyde. cis-3-Chloro-2-propene-1-ol + NAD+ <=> cis-3-Chloroallyl aldehyde + NADH + H+ (R05234, EC 1.1.1.1). Catalysed by alcohol dehydrogenase: V8V91_24660.
  Benzoylacetyl-CoA <=> Benzoyl-CoA. Benzoylacetyl-CoA + CoA <=> Benzoyl-CoA + Acetyl-CoA (R05506, EC 2.3.1.16). Catalysed by acetyl-CoA acyltransferase: V8V91_16270.
  Phenylpropanoate <=> cis-3-(Carboxy-ethyl)-3,5-cyclo-hexadiene-1,2-diol. Phenylpropanoate + Oxygen + NADH + H+ <=> cis-3-(Carboxy-ethyl)-3,5-cyclo-hexadiene-1,2-diol + NAD+ (R06782, EC 1.14.12.19). Catalysed by 3-phenylpropionate/trans-cinnamate dioxygenase ferredoxin reductase component: V8V91_10525.
  1-Hydroxymethylnaphthalene <=> 1-Naphthaldehyde. 1-Hydroxymethylnaphthalene + NAD+ <=> 1-Naphthaldehyde + NADH + H+ (R06917, EC 1.1.1.1). Catalysed by alcohol dehydrogenase: V8V91_24660.
  (2-Naphthyl)methanol <=> 2-Naphthaldehyde. (2-Naphthyl)methanol + NAD+ <=> 2-Naphthaldehyde + NADH + H+ (R06927, EC 1.1.1.1). Catalysed by alcohol dehydrogenase: V8V91_24660.
  Phenylacetonitrile <=> Phenylacetic acid. Phenylacetonitrile + 2 H2O <=> Phenylacetic acid + Ammonia (R07855, EC 3.5.5.1). Catalysed by nitrilase: V8V91_09575.
  Benzonitrile <=> Benzoate. Benzonitrile + 2 H2O <=> Benzoate + Ammonia (R05591, EC 3.5.5.1). Catalysed by nitrilase: V8V91_09575.
  Trinitrotoluene <=> 4-Hydroxylamino-2,6-dinitrotoluene. Trinitrotoluene + 2 NADPH + 2 H+ <=> 4-Hydroxylamino-2,6-dinitrotoluene + 2 NADP+ + H2O (R08014, EC 1.-.-.-). Catalysed by N-ethylmaleimide reductase: V8V91_19070.
  Trinitrotoluene <=> 4-Hydroxylamino-2,6-dinitrotoluene. Trinitrotoluene + 2 NADH + 2 H+ <=> 4-Hydroxylamino-2,6-dinitrotoluene + 2 NAD+ + H2O (R08017, EC 1.-.-.-). Catalysed by N-ethylmaleimide reductase: V8V91_19070.
  Trinitrotoluene <=> 2-Hydroxylamino-4,6-dinitrotoluene. Trinitrotoluene + 2 NADH + 2 H+ <=> 2-Hydroxylamino-4,6-dinitrotoluene + 2 NAD+ + H2O (R08042, EC 1.-.-.-). Catalysed by N-ethylmaleimide reductase: V8V91_19070.
  3,24-Dioxocholest-4-en-26-oyl-CoA <=> 3-Oxochol-4-en-24-oyl-CoA. 3,24-Dioxocholest-4-en-26-oyl-CoA + CoA <=> 3-Oxochol-4-en-24-oyl-CoA + Propanoyl-CoA (R13467, EC 2.3.1.16). Catalysed by acetyl-CoA acyltransferase: V8V91_16270.
  3,22-Dioxochol-4-en-24-oyl-CoA <=> 3-Oxopregnene-20-carboxyl-CoA. 3,22-Dioxochol-4-en-24-oyl-CoA + CoA <=> 3-Oxopregnene-20-carboxyl-CoA + Acetyl-CoA (R13471, EC 2.3.1.16). Catalysed by acetyl-CoA acyltransferase: V8V91_16270.
  3-[(3aS,4S,5R,7aS)-5-Hydroxy-7a-methyl-1-oxooctahydro-1H-inden-4-yl]-3-oxopropanoyl-CoA <=> (3aS,4S,5R,7aS)-5-Hydroxy-7a-methyl-1-oxooctahydro-1H-indene-4-carboxyl-CoA + Acetyl-CoA. 3-[(3aS,4S,5R,7aS)-5-Hydroxy-7a-methyl-1-oxooctahydro-1H-inden-4-yl]-3-oxopropanoyl-CoA + CoA <=> (3aS,4S,5R,7aS)-5-Hydroxy-7a-methyl-1-oxooctahydro-1H-indene-4-carboxyl-CoA + Acetyl-CoA (R13479, EC 2.3.1.16). Catalysed by acetyl-CoA acyltransferase: V8V91_16270.
  9-Carboxy-6-methyl-3,7-dioxononanoyl-CoA <=> 7-Carboxy-4-methyl-5-oxoheptanoyl-CoA. 9-Carboxy-6-methyl-3,7-dioxononanoyl-CoA + CoA <=> 7-Carboxy-4-methyl-5-oxoheptanoyl-CoA + Acetyl-CoA (R13483, EC 2.3.1.16). Catalysed by acetyl-CoA acyltransferase: V8V91_16270.

The pathway described above: Microbial metabolism in diverse environments - Algoriphagus halophilus
KEGG pathway ahap01120
Class: Pathway map

Modules complete in this genome
  Pentose phosphate pathway, non-oxidative phase, fructose-6P => ribose-5P (M00007)
